Pathway: Microbial metabolism in diverse environments - Shigella sonnei Ss046 (part 2 of 2)
KEGG pathway ssn01120
Organism: Shigella sonnei Ss046 (Prokaryotes > Bacteria > Enterobacteria > Shigella)
Genes are placed on KEGG's reference pathway by orthology. The organism may not use every step.

Further reactions
* Succinate semialdehyde <=> Succinate. Succinate semialdehyde + NADP+ + H2O <=> Succinate + NADPH + H+ (R00714, EC 1.2.1.16, 1.2.1.79). Catalysed by succinate-semialdehyde dehydrogenase / glutarate-semialdehyde dehydrogenase: gabD; succinate-semialdehyde dehydrogenase: SSON_1603.
* L-Glutamate <=> L-Glutamine. 2 L-Glutamate + NADP+ <=> L-Glutamine + 2-Oxoglutarate + NADPH + H+ (R00114, EC 1.4.1.13). Catalysed by glutamate synthase (NADPH) large chain: gltB; glutamate synthase (NADPH) small chain: gltD.
* 2-Oxoglutarate <=> Succinyl-CoA. 2-Oxoglutarate + CoA + NAD+ <=> Succinyl-CoA + CO2 + NADH + H+ (R08549, EC 1.2.1.105). Catalysed by 2-oxoglutarate dehydrogenase E1 component: sucA (SSON_0677); dihydrolipoyl dehydrogenase: lpdA; 2-oxoglutarate dehydrogenase E2 component (dihydrolipoamide succinyltransferase): sucB (SSON_0678).
* L-Glutamate <=> 4-Aminobutanoate. L-Glutamate <=> 4-Aminobutanoate + CO2 (R00261, EC 4.1.1.15). Catalysed by glutamate decarboxylase: gadB (SSON_1631), gadA (SSON_3569).
* 4-Aminobutanoate <=> Succinate semialdehyde. 4-Aminobutanoate + 2-Oxoglutarate <=> Succinate semialdehyde + L-Glutamate (R01648, EC 2.6.1.19). Catalysed by 4-aminobutyrate aminotransferase / (S)-3-amino-2-methylpropionate transaminase / 5-aminovalerate transaminase: gabT.
* L-Glutamate <=> L-Glutamyl-tRNA(Glu). tRNA(Glu) + L-Glutamate + ATP <=> L-Glutamyl-tRNA(Glu) + Diphosphate + AMP (R05578, EC 6.1.1.17). Catalysed by glutamyl-tRNA synthetase: gltX (SSON_2491).
* L-Glutamyl-tRNA(Glu) <=> (S)-4-Amino-5-oxopentanoate. L-Glutamyl-tRNA(Glu) + NADPH + H+ <=> (S)-4-Amino-5-oxopentanoate + tRNA(Glu) + NADP+ (R04109, EC 1.2.1.70). Catalysed by glutamyl-tRNA reductase: hemA (SSON_1968).
* (S)-4-Amino-5-oxopentanoate <=> 5-Aminolevulinate. 5-Aminolevulinate <=> (S)-4-Amino-5-oxopentanoate (R02272, EC 5.4.3.8). Catalysed by glutamate-1-semialdehyde 2,1-aminomutase: hemL (SSON_0166).
* 5-Aminolevulinate <=> Porphobilinogen. 2 5-Aminolevulinate <=> Porphobilinogen + 2 H2O (R00036, EC 4.2.1.24). Catalysed by porphobilinogen synthase: hemB (SSON_0347).
* Porphobilinogen <=> Hydroxymethylbilane. 4 Porphobilinogen + H2O <=> Hydroxymethylbilane + 4 Ammonia (R00084, EC 2.5.1.61). Catalysed by hydroxymethylbilane synthase: hemC (SSON_3977).
* Hydroxymethylbilane <=> Uroporphyrinogen III. Hydroxymethylbilane <=> Uroporphyrinogen III + H2O (R03165, EC 4.2.1.75). Catalysed by uroporphyrinogen-III synthase: hemD (SSON_3976).
* Uroporphyrinogen III <=> Precorrin 2. 2 S-Adenosyl-L-methionine + Uroporphyrinogen III <=> 2 S-Adenosyl-L-homocysteine + Precorrin 2 (R03194, EC 2.1.1.107). Catalysed by uroporphyrin-III C-methyltransferase / precorrin-2 dehydrogenase / sirohydrochlorin ferrochelatase: cysG (SSON_3499); uroporphyrin-III C-methyltransferase: hemX (SSON_3975).
* Precorrin 2 <=> Sirohydrochlorin. Precorrin 2 + NAD+ <=> Sirohydrochlorin + NADH + H+ (R03947, EC 1.3.1.76). Catalysed by uroporphyrin-III C-methyltransferase / precorrin-2 dehydrogenase / sirohydrochlorin ferrochelatase: cysG.
* Isocitrate <=> Glyoxylate. Isocitrate <=> Succinate + Glyoxylate (R00479, EC 4.1.3.1). Catalysed by isocitrate/methylisocitrate lyase: aceA.
* 3-Phospho-D-glycerate <=> 3-Phosphonooxypyruvate. 3-Phospho-D-glycerate + NAD+ <=> 3-Phosphonooxypyruvate + NADH + H+ (R01513, EC 1.1.1.95). Catalysed by D-3-phosphoglycerate dehydrogenase / 2-oxoglutarate reductase: serA (SSON_3065).
* Glycerone phosphate <=> Methylglyoxal. Glycerone phosphate <=> Methylglyoxal + Orthophosphate (R01016, EC 4.2.3.3). Catalysed by methylglyoxal synthase: mgsA (SSON_0967).
* D-Ribose 5-phosphate <=> 5-Phospho-alpha-D-ribose 1-diphosphate. ATP + D-Ribose 5-phosphate <=> AMP + 5-Phospho-alpha-D-ribose 1-diphosphate (R01049, EC 2.7.6.1). Catalysed by ribose-phosphate pyrophosphokinase: prsA (SSON_1971).
* L-Lysine <=> N6-Hydroxy-L-lysine. L-Lysine + Oxygen + NADPH + H+ <=> N6-Hydroxy-L-lysine + NADP+ + H2O (R00448, EC 1.14.13.59). Catalysed by lysine N6-hydroxylase: iucD (SSON_3604).
* N6-Hydroxy-L-lysine <=> N6-Acetyl-N6-hydroxy-L-lysine. Acetyl-CoA + N6-Hydroxy-L-lysine <=> CoA + N6-Acetyl-N6-hydroxy-L-lysine (R03168, EC 2.3.1.102). Catalysed by acetyl CoA:N6-hydroxylysine acetyl transferase: iucB (SSON_3602).
* N6-Acetyl-N6-hydroxy-L-lysine <=> N2-Citryl-N6-acetyl-N6-hydroxy-L-lysine. Citrate + N6-Acetyl-N6-hydroxy-L-lysine + ATP <=> N2-Citryl-N6-acetyl-N6-hydroxy-L-lysine + AMP + Diphosphate (R10090, EC 6.3.2.38). Catalysed by N2-citryl-N6-acetyl-N6-hydroxylysine synthase: iucA (SSON_3601).
* N2-Citryl-N6-acetyl-N6-hydroxy-L-lysine <=> Aerobactin. N2-Citryl-N6-acetyl-N6-hydroxy-L-lysine + N6-Acetyl-N6-hydroxy-L-lysine + ATP <=> Aerobactin + AMP + Diphosphate (R10091, EC 6.3.2.39). Catalysed by aerobactin synthase: iucC (SSON_3603).
* L-Serine <=> O-Acetyl-L-serine. L-Serine + Acetyl-CoA <=> O-Acetyl-L-serine + CoA (R00586, EC 2.3.1.30). Catalysed by serine O-acetyltransferase: cysE (SSON_3798).
* Hydrogen sulfide + O-Acetyl-L-serine <=> Acetate + L-Cysteine. O-Acetyl-L-serine + Hydrogen sulfide <=> L-Cysteine + Acetate (R00897, EC 2.5.1.47). Catalysed by cysteine synthase: cysK (SSON_2503).
* L-Serine <=> 5,10-Methylenetetrahydromethanopterin. L-Serine + 5,6,7,8-Tetrahydromethanopterin <=> 5,10-Methylenetetrahydromethanopterin + Glycine + H2O (R09099, EC 2.1.2.1). Catalysed by glycine hydroxymethyltransferase: glyA.
* 2-Phospho-D-glycerate <=> 3-Phospho-D-glycerate (R01518, EC 5.4.2.11, 5.4.2.12). Catalysed by 2,3-bisphosphoglycerate-dependent phosphoglycerate mutase: gpmA (SSON_0707); 2,3-bisphosphoglycerate-independent phosphoglycerate mutase: yibO (SSON_3793); 2,3-bisphosphoglycerate-dependent phosphoglycerate mutase: gpmB (SSON_4545).
* alpha-D-Glucose 6-phosphate <=> beta-D-Fructose 6-phosphate (R02740, EC 5.3.1.9). Catalysed by glucose-6-phosphate isomerase: pgi.
* 4-Hydroxybenzoate <=> Phenol. 4-Hydroxybenzoate <=> Phenol + CO2 (R01238, EC 4.1.1.61). Catalysed by flavin prenyltransferase: ubiX (SSON_2369).
* Formate <=> CO2. Formate + NAD+ <=> H+ + CO2 + NADH (R00519, EC 1.17.1.9). Catalysed by formate dehydrogenase major subunit: fdoG (SSON_4063); formate dehydrogenase iron-sulfur subunit: fdoH (SSON_4062); formate dehydrogenase subunit gamma: fdoI (SSON_4061).
* S-(Hydroxymethyl)glutathione <=> S-Formylglutathione. S-(Hydroxymethyl)glutathione + NAD+ <=> S-Formylglutathione + NADH + H+ (R06983, EC 1.1.1.284). Catalysed by S-(hydroxymethyl)glutathione dehydrogenase / alcohol dehydrogenase: adhC (SSON_0335).
* S-Formylglutathione <=> Formate. S-Formylglutathione + H2O <=> Formate + Glutathione (R00527, EC 3.1.2.12). Catalysed by S-formylglutathione hydrolase: yaiM (SSON_0334), yeiG (SSON_2210).
* D-Gluconic acid <=> 6-Phospho-D-gluconate. ATP + D-Gluconic acid <=> ADP + 6-Phospho-D-gluconate (R01737, EC 2.7.1.12). Catalysed by gluconokinase: gntK (SSON_3679), idnK (SSON_4453).
* D-Gluconic acid <=> 2-Keto-D-gluconic acid. D-Gluconic acid + NADP+ <=> 2-Keto-D-gluconic acid + NADPH + H+ (R01739, EC 1.1.1.215). Catalysed by glyoxylate/hydroxypyruvate/2-ketogluconate reductase: yiaE.
* 2-Dehydro-3-deoxy-D-gluconate <=> (4S)-4,6-Dihydroxy-2,5-dioxohexanoate. 2-Dehydro-3-deoxy-D-gluconate + NAD+ <=> (4S)-4,6-Dihydroxy-2,5-dioxohexanoate + NADH + H+ (R01542, EC 1.1.1.127). Catalysed by 2-dehydro-3-deoxy-D-gluconate 5-dehydrogenase: kduD (SSON_3002).
* L-Aspartate 4-semialdehyde <=> (2S,4S)-4-Hydroxy-2,3,4,5-tetrahydrodipicolinate. L-Aspartate 4-semialdehyde + Pyruvate <=> (2S,4S)-4-Hydroxy-2,3,4,5-tetrahydrodipicolinate + H2O (R10147, EC 4.3.3.7). Catalysed by 4-hydroxy-tetrahydrodipicolinate synthase: dapA (SSON_2559).
* 2-Oxohept-3-enedioate <=> 2,4-Dihydroxyhept-2-enedioate. 2-Oxohept-3-enedioate + H2O <=> 2,4-Dihydroxyhept-2-enedioate (R04132, EC 4.2.1.-). Catalysed by 2-oxo-hept-3-ene-1,7-dioate hydratase: hpaH (SSON_4495).
* 3-Hydroxypimeloyl-CoA <=> 3-Oxopimeloyl-CoA. 3-Hydroxypimeloyl-CoA + NAD+ <=> 3-Oxopimeloyl-CoA + NADH + H+ (R05305, EC 1.1.1.35). Catalysed by 3-hydroxyacyl-CoA dehydrogenase / enoyl-CoA hydratase / 3-hydroxybutyryl-CoA epimerase: SSON_2397; 3-hydroxyacyl-CoA dehydrogenase / enoyl-CoA hydratase / 3-hydroxybutyryl-CoA epimerase / enoyl-CoA isomerase: fadB.
* 3-Oxopimeloyl-CoA <=> Glutaryl-CoA. 3-Oxopimeloyl-CoA + CoA <=> Glutaryl-CoA + Acetyl-CoA (R05586, EC 2.3.1.16). Catalysed by acetyl-CoA acyltransferase: SSON_2398, fadA.
* Xanthine <=> Urate. Xanthine + NAD+ + H2O <=> Urate + NADH + H+ (R02103, EC 1.17.1.4). Catalysed by xanthine dehydrogenase molybdenum-binding subunit: SSON_3017; xanthine dehydrogenase FAD-binding subunit: ygeT (SSON_3018); xanthine dehydrogenase iron-sulfur-binding subunit: SSON_3019.
* 5-Hydroxyisourate <=> 5-Hydroxy-2-oxo-4-ureido-2,5-dihydro-1H-imidazole-5-carboxylate. 5-Hydroxyisourate + H2O <=> 5-Hydroxy-2-oxo-4-ureido-2,5-dihydro-1H-imidazole-5-carboxylate (R06601, EC 3.5.2.17). Catalysed by 5-hydroxyisourate hydrolase: yedX (SSON_2029).
* Ammonia <=> L-Glutamine. ATP + L-Glutamate + Ammonia <=> ADP + Orthophosphate + L-Glutamine (R00253, EC 6.3.1.2). Catalysed by glutamine synthetase: glnA (SSON_4042).
* Dimethyl sulfide <=> Dimethyl sulfoxide. Dimethyl sulfide + Menaquinone + H2O <=> Dimethyl sulfoxide + Menaquinol (R09501, EC 1.8.5.3). Catalysed by anaerobic dimethyl sulfoxide reductase subunit A: dmsA (SSON_0895); anaerobic dimethyl sulfoxide reductase subunit B: dmsB (SSON_0896); anaerobic dimethyl sulfoxide reductase subunit C: dmsC (SSON_0897).
* 3'-Phosphoadenylyl sulfate <=> Adenylyl sulfate. 3'-Phosphoadenylyl sulfate + H2O <=> Adenylyl sulfate + Orthophosphate (R00508, EC 3.1.3.7). Catalysed by 3'(2'), 5'-bisphosphate nucleotidase: cysQ (SSON_4399).
* O-Succinyl-L-homoserine + Hydrogen sulfide <=> L-Homocysteine + Succinate (R01288, EC 2.5.1.48). Catalysed by cystathionine gamma-synthase: metB (SSON_4113).
* Thiosulfate <=> Sulfite. Thiosulfate + Cyanide ion <=> Sulfite + Thiocyanate (R01931, EC 2.8.1.1). Catalysed by thiosulfate/3-mercaptopyruvate sulfurtransferase: sseA (SSON_2603); thiosulfate sulfurtransferase: glpE (SSON_3662); thiosulfate sulfurtransferase: pspE (SSON_1832).
* Thiosulfate <=> Hydrogen sulfide. Thiosulfate + Menaquinol <=> Sulfite + Hydrogen sulfide + Menaquinone (R10149, EC 1.8.5.5). Catalysed by thiosulfate reductase cytochrome b subunit: ydhU (SSON_1486).
* Carbamoyl phosphate <=> Ammonia + CO2. ATP + Ammonia + HCO3- <=> ADP + Carbamoyl phosphate + H2O (R00150, EC 2.7.2.2). Catalysed by carbamate kinase: yahI (SSON_0310), arcC (SSON_0497), yqeA (SSON_3025).
* D-Glucose 1-phosphate <=> UDP-glucose. UTP + D-Glucose 1-phosphate <=> Diphosphate + UDP-glucose (R00289, EC 2.7.7.9). Catalysed by UTP--glucose-1-phosphate uridylyltransferase: galU (SSON_1943).
* UDP-glucose <=> UDP-glucuronate. UDP-glucose + H2O + 2 NAD+ <=> UDP-glucuronate + 2 NADH + 2 H+ (R00286, EC 1.1.1.22). Catalysed by UDPglucose 6-dehydrogenase: ugd (SSON_2099).
* O-Phospho-L-serine <=> L-Serine. O-Phospho-L-serine + H2O <=> L-Serine + Orthophosphate (R00582, EC 3.1.3.3). Catalysed by phosphoserine phosphatase: serB (SSON_4538).
* (R)-Lactate <=> Pyruvate. (R)-Lactate + NAD+ <=> Pyruvate + NADH + H+ (R00704, EC 1.1.1.28). Catalysed by D-lactate dehydrogenase (quinone): dld (SSON_2190); D-lactate dehydrogenase: ldhA (SSON_1744).
* Ethanol <=> Acetaldehyde. Ethanol + NADP+ <=> Acetaldehyde + NADPH + H+ (R00746, EC 1.1.1.2). Catalysed by alcohol/geraniol dehydrogenase (NADP+): yjgB (SSON_4454); alcohol dehydrogenase (NADP+): yahK (SSON_0308).
* Ethanol <=> Acetaldehyde. Ethanol + NAD+ <=> Acetaldehyde + NADH + H+ (R00754, EC 1.1.1.1). Catalysed by S-(hydroxymethyl)glutathione dehydrogenase / alcohol dehydrogenase: adhC; alcohol dehydrogenase: eutG (SSON_2533); acetaldehyde dehydrogenase / alcohol dehydrogenase: adhE.
* D-Fructose 1-phosphate <=> Glycerone phosphate. D-Fructose 1-phosphate <=> Glycerone phosphate + D-Glyceraldehyde (R02568, EC 4.1.2.13). Catalysed by fructose-bisphosphate aldolase, class II: fba; fructose-bisphosphate aldolase, class I: SSON_2145.
* D-Glucose 1-phosphate <=> alpha-D-Glucose. D-Glucose 1-phosphate + H2O <=> alpha-D-Glucose + Orthophosphate (R00947, EC 3.1.3.10). Catalysed by glucose-1-phosphatase: agp (SSON_1012); glucose-1-phosphatase: yihX (SSON_4054).
* alpha-D-Glucose <=> beta-D-Glucose (R01602, EC 5.1.3.3). Catalysed by aldose 1-epimerase: galM (SSON_0708), yphB (SSON_2627), SSON_4053.
* beta-D-Glucose <=> beta-D-Glucose 6-phosphate. ATP + beta-D-Glucose <=> ADP + beta-D-Glucose 6-phosphate (R01600, EC 2.7.1.2). Catalysed by glucokinase: glk (SSON_2480).
* alpha-D-Glucose <=> alpha-D-Glucose 6-phosphate. ATP + alpha-D-Glucose <=> ADP + alpha-D-Glucose 6-phosphate (R01786, EC 2.7.1.2). Catalysed by glucokinase: glk.
* D-Glucose 1-phosphate <=> alpha-D-Glucose 6-phosphate (R00959, EC 5.4.2.2). Catalysed by phosphoglucomutase: pgm (SSON_0642).
* Butanal <=> Butanoyl-CoA. Butanal + CoA + NAD+ <=> Butanoyl-CoA + NADH + H+ (R01172, EC 1.2.1.10). Catalysed by acetaldehyde dehydrogenase / alcohol dehydrogenase: adhE; acetaldehyde dehydrogenase: mhpF.
* Benzoyl phosphate <=> Benzoate. Benzoyl phosphate + H2O <=> Benzoate + Orthophosphate (R01421, EC 3.6.1.7). Catalysed by acylphosphatase: SSON_0973.
* D-Glucuronate <=> D-Fructuronate (R01482, EC 5.3.1.12). Catalysed by glucuronate isomerase: uxaC.
* Pyridoxamine <=> Pyridoxal. Pyridoxamine + H2O + Oxygen <=> Pyridoxal + Ammonia + Hydrogen peroxide (R01710, EC 1.4.3.5). Catalysed by pyridoxamine 5'-phosphate oxidase: pdxH (SSON_1518).
* Pyridoxine <=> Pyridoxal. Pyridoxine + Oxygen <=> Pyridoxal + Hydrogen peroxide (R01711, EC 1.4.3.5). Catalysed by pyridoxamine 5'-phosphate oxidase: pdxH.
* L-Homoserine <=> O-Phospho-L-homoserine. ATP + L-Homoserine <=> ADP + O-Phospho-L-homoserine (R01771, EC 2.7.1.39). Catalysed by homoserine kinase: thrB (SSON_0003).
* O-Phospho-L-homoserine <=> L-Threonine. O-Phospho-L-homoserine + H2O <=> L-Threonine + Orthophosphate (R01466, EC 4.2.3.1). Catalysed by threonine synthase: thrC (SSON_0004).
* L-Threonine <=> Glycine. L-Threonine <=> Glycine + Acetaldehyde (R00751, EC 4.1.2.48). Catalysed by threonine aldolase: ybjU (SSON_0856).
* L-Homoserine <=> L-Aspartate 4-semialdehyde. L-Homoserine + NAD+ <=> L-Aspartate 4-semialdehyde + NADH + H+ (R01773, EC 1.1.1.3). Catalysed by bifunctional aspartokinase / homoserine dehydrogenase 1: thrA; bifunctional aspartokinase / homoserine dehydrogenase 2: metL.
* L-Homoserine <=> L-Aspartate 4-semialdehyde. L-Homoserine + NADP+ <=> L-Aspartate 4-semialdehyde + NADPH + H+ (R01775, EC 1.1.1.3). Catalysed by bifunctional aspartokinase / homoserine dehydrogenase 1: thrA; bifunctional aspartokinase / homoserine dehydrogenase 2: metL.
* L-Homoserine <=> O-Succinyl-L-homoserine. Succinyl-CoA + L-Homoserine <=> CoA + O-Succinyl-L-homoserine (R01777, EC 2.3.1.46). Catalysed by homoserine O-succinyltransferase/O-acetyltransferase: metA (SSON_4185).
* Pectin <=> Pectate. Pectin + n H2O <=> n Methanol + Pectate (R02362, EC 3.1.1.11). Catalysed by pectinesterase: ybhC (SSON_0745).
* L-Rhamnose <=> L-Rhamnulose (R02437, EC 5.3.1.14). Catalysed by L-rhamnose isomerase: rhaA (SSON_4073).
* L-Rhamnulose <=> L-Rhamnulose 1-phosphate. ATP + L-Rhamnulose <=> ADP + L-Rhamnulose 1-phosphate (R03014, EC 2.7.1.5). Catalysed by rhamnulokinase: rhaB (SSON_4074).
* L-Rhamnulose 1-phosphate <=> (S)-Lactaldehyde + Glycerone phosphate. L-Rhamnulose 1-phosphate <=> Glycerone phosphate + (S)-Lactaldehyde (R02263, EC 4.1.2.19). Catalysed by rhamnulose-1-phosphate aldolase: rhaD (SSON_4072).
* L-Rhamnonate <=> 2-Dehydro-3-deoxy-L-rhamnonate. L-Rhamnonate <=> 2-Dehydro-3-deoxy-L-rhamnonate + H2O (R03774, EC 4.2.1.90). Catalysed by L-rhamnonate dehydratase: SSON_2308.
* 2-Dehydro-3-deoxy-L-rhamnonate <=> (S)-Lactaldehyde. 2-Dehydro-3-deoxy-L-rhamnonate <=> (S)-Lactaldehyde + Pyruvate (R02261, EC 4.1.2.53). Catalysed by 2-dehydro-3-deoxy-L-rhamnonate aldolase: SSON_2306.
* D-Mannonate <=> D-Fructuronate. D-Mannonate + NAD+ <=> D-Fructuronate + NADH + H+ (R02454, EC 1.1.1.57). Catalysed by fructuronate reductase: ydfI (SSON_1586), uxuB (SSON_4478).
* Trimethylamine N-oxide <=> Trimethylamine. Trimethylamine + 2 Ferricytochrome c + H2O <=> Trimethylamine N-oxide + 2 Ferrocytochrome c + 2 H+ (R02560, EC 1.7.2.3). Catalysed by trimethylamine-N-oxide reductase (cytochrome c): bisZ (SSON_1248).
* 4-Hydroxyphenylacetate <=> 3,4-Dihydroxyphenylacetate. 4-Hydroxyphenylacetate + Oxygen + NADH + H+ <=> 3,4-Dihydroxyphenylacetate + NAD+ + H2O (R02698, EC 1.14.14.9). Catalysed by 4-hydroxyphenylacetate 3-monooxygenase: hpaB (SSON_4489); flavin reductase (NADH): hpaC (SSON_4488).
* N-Succinyl-LL-2,6-diaminoheptanedioate <=> LL-2,6-Diaminoheptanedioate. N-Succinyl-LL-2,6-diaminoheptanedioate + H2O <=> Succinate + LL-2,6-Diaminoheptanedioate (R02734, EC 3.5.1.18). Catalysed by succinyl-diaminopimelate desuccinylase: dapE (SSON_2552).
* LL-2,6-Diaminoheptanedioate <=> meso-2,6-Diaminoheptanedioate (R02735, EC 5.1.1.7). Catalysed by diaminopimelate epimerase: dapF (SSON_3982).
* meso-2,6-Diaminoheptanedioate <=> L-Lysine. meso-2,6-Diaminoheptanedioate <=> L-Lysine + CO2 (R00451, EC 4.1.1.20). Catalysed by diaminopimelate decarboxylase: lysA (SSON_2998).
* L-Fuculose <=> L-Fuculose 1-phosphate. ATP + L-Fuculose <=> ADP + L-Fuculose 1-phosphate (R03241, EC 2.7.1.51). Catalysed by L-fuculokinase: fucK (SSON_2960).
* L-Fuculose 1-phosphate <=> (S)-Lactaldehyde + Glycerone phosphate. L-Fuculose 1-phosphate <=> Glycerone phosphate + (S)-Lactaldehyde (R02262, EC 4.1.2.17). Catalysed by L-fuculose-phosphate aldolase: fucA (SSON_2957).
* D-Fructose <=> D-Fructose 1-phosphate. Protein N(pi)-phospho-L-histidine + D-Fructose <=> Protein histidine + D-Fructose 1-phosphate (R03232, EC 2.7.1.202). Catalysed by fructose PTS system EIIBC or EIIC component: fruA (SSON_2223).
* D-Allose 6-phosphate <=> D-Allulose 6-phosphate (R09030, EC 5.3.1.6). Catalysed by ribose 5-phosphate isomerase B: rpiB.
* Geraniol <=> Geranial. Geraniol + NADP+ <=> Geranial + NADPH + H+ (R03581, EC 1.1.1.183). Catalysed by alcohol/geraniol dehydrogenase (NADP+): yjgB.
* 7-Methyl-3-oxo-6-octenoyl-CoA <=> 5-Methylhex-4-enoyl-CoA + Acetyl-CoA. 7-Methyl-3-oxo-6-octenoyl-CoA + CoA <=> 5-Methylhex-4-enoyl-CoA + Acetyl-CoA (R08091, EC 2.3.1.16). Catalysed by acetyl-CoA acyltransferase: SSON_2398, fadA.
* (2E)-5-Methylhexa-2,4-dienoyl-CoA <=> 3-Hydroxy-5-methylhex-4-enoyl-CoA. (2E)-5-Methylhexa-2,4-dienoyl-CoA + H2O <=> 3-Hydroxy-5-methylhex-4-enoyl-CoA (R08093, EC 4.2.1.17). Catalysed by 3-hydroxyacyl-CoA dehydrogenase / enoyl-CoA hydratase / 3-hydroxybutyryl-CoA epimerase: SSON_2397; 3-hydroxyacyl-CoA dehydrogenase / enoyl-CoA hydratase / 3-hydroxybutyryl-CoA epimerase / enoyl-CoA isomerase: fadB.
* 3-Hydroxy-5-methylhex-4-enoyl-CoA <=> 5-Methyl-3-oxo-4-hexenoyl-CoA. 3-Hydroxy-5-methylhex-4-enoyl-CoA + NAD+ <=> 5-Methyl-3-oxo-4-hexenoyl-CoA + NADH + H+ (R08094, EC 1.1.1.35). Catalysed by 3-hydroxyacyl-CoA dehydrogenase / enoyl-CoA hydratase / 3-hydroxybutyryl-CoA epimerase: SSON_2397; 3-hydroxyacyl-CoA dehydrogenase / enoyl-CoA hydratase / 3-hydroxybutyryl-CoA epimerase / enoyl-CoA isomerase: fadB.
* 5-Methyl-3-oxo-4-hexenoyl-CoA <=> 3-Methylcrotonyl-CoA. 5-Methyl-3-oxo-4-hexenoyl-CoA + CoA <=> 3-Methylcrotonyl-CoA + Acetyl-CoA (R08095, EC 2.3.1.16). Catalysed by acetyl-CoA acyltransferase: SSON_2398, fadA.
* O-Phospho-L-serine <=> 3-Phosphonooxypyruvate. O-Phospho-L-serine + 2-Oxoglutarate <=> 3-Phosphonooxypyruvate + L-Glutamate (R04173, EC 2.6.1.52). Catalysed by phosphoserine aminotransferase: serC (SSON_0908).
* 2,3,4,5-Tetrahydrodipicolinate <=> (2S,4S)-4-Hydroxy-2,3,4,5-tetrahydrodipicolinate. 2,3,4,5-Tetrahydrodipicolinate + NAD+ + H2O <=> (2S,4S)-4-Hydroxy-2,3,4,5-tetrahydrodipicolinate + NADH + H+ (R04198, EC 1.17.1.8). Catalysed by 4-hydroxy-tetrahydrodipicolinate reductase: dapB (SSON_0036).
* 2,3,4,5-Tetrahydrodipicolinate <=> (2S,4S)-4-Hydroxy-2,3,4,5-tetrahydrodipicolinate. 2,3,4,5-Tetrahydrodipicolinate + NADP+ + H2O <=> (2S,4S)-4-Hydroxy-2,3,4,5-tetrahydrodipicolinate + NADPH + H+ (R04199, EC 1.17.1.8). Catalysed by 4-hydroxy-tetrahydrodipicolinate reductase: dapB.
* Protoanemonin <=> cis-Acetylacrylate. Protoanemonin + H2O <=> cis-Acetylacrylate (R05510, EC 3.1.1.45). Catalysed by carboxymethylenebutenolidase: yghYX (SSON_3144), ysgA (SSON_4005).
* 2,3,4,5-Tetrahydrodipicolinate <=> N-Succinyl-2-L-amino-6-oxoheptanedioate. Succinyl-CoA + 2,3,4,5-Tetrahydrodipicolinate + H2O <=> CoA + N-Succinyl-2-L-amino-6-oxoheptanedioate (R04365, EC 2.3.1.117). Catalysed by 2,3,4,5-tetrahydropyridine-2,6-dicarboxylate N-succinyltransferase: dapD (SSON_0178).
* N-Succinyl-LL-2,6-diaminoheptanedioate <=> N-Succinyl-2-L-amino-6-oxoheptanedioate. N-Succinyl-LL-2,6-diaminoheptanedioate + 2-Oxoglutarate <=> N-Succinyl-2-L-amino-6-oxoheptanedioate + L-Glutamate (R04475, EC 2.6.1.17). Catalysed by acetylornithine/N-succinyldiaminopimelate aminotransferase: argD (SSON_3490).
* cis-4-Carboxymethylenebut-2-en-4-olide <=> 2-Maleylacetate. cis-4-Carboxymethylenebut-2-en-4-olide + H2O <=> 2-Maleylacetate (R03893, EC 3.1.1.45). Catalysed by carboxymethylenebutenolidase: yghYX, ysgA.
* trans-3-Chloro-2-propene-1-ol <=> trans-3-Chloroallyl aldehyde. trans-3-Chloro-2-propene-1-ol + NAD+ <=> trans-3-Chloroallyl aldehyde + NADH + H+ (R05233, EC 1.1.1.1). Catalysed by S-(hydroxymethyl)glutathione dehydrogenase / alcohol dehydrogenase: adhC; acetaldehyde dehydrogenase / alcohol dehydrogenase: adhE.
* cis-3-Chloro-2-propene-1-ol <=> cis-3-Chloroallyl aldehyde. cis-3-Chloro-2-propene-1-ol + NAD+ <=> cis-3-Chloroallyl aldehyde + NADH + H+ (R05234, EC 1.1.1.1). Catalysed by S-(hydroxymethyl)glutathione dehydrogenase / alcohol dehydrogenase: adhC; acetaldehyde dehydrogenase / alcohol dehydrogenase: adhE.
* Benzoylacetyl-CoA <=> Benzoyl-CoA. Benzoylacetyl-CoA + CoA <=> Benzoyl-CoA + Acetyl-CoA (R05506, EC 2.3.1.16). Catalysed by acetyl-CoA acyltransferase: SSON_2398, fadA.
* 3-(2,3-Dihydroxyphenyl)propanoate <=> 2-Hydroxy-6-oxonona-2,4-diene-1,9-dioate. 3-(2,3-Dihydroxyphenyl)propanoate + Oxygen <=> 2-Hydroxy-6-oxonona-2,4-diene-1,9-dioate (R04376, EC 1.13.11.16). Catalysed by 2,3-dihydroxyphenylpropionate 1,2-dioxygenase: mhpB.
* 3-(3-Hydroxyphenyl)propanoic acid <=> 3-(2,3-Dihydroxyphenyl)propanoate. 3-(3-Hydroxyphenyl)propanoic acid + Oxygen + NADH + H+ <=> 3-(2,3-Dihydroxyphenyl)propanoate + H2O + NAD+ (R06786, EC 1.14.13.127). Catalysed by 3-(3-hydroxy-phenyl)propionate hydroxylase: mhpA.
* Phenylpropanoate <=> cis-3-(Carboxy-ethyl)-3,5-cyclo-hexadiene-1,2-diol. Phenylpropanoate + Oxygen + NADH + H+ <=> cis-3-(Carboxy-ethyl)-3,5-cyclo-hexadiene-1,2-diol + NAD+ (R06782, EC 1.14.12.19). Catalysed by 3-phenylpropionate/trans-cinnamate dioxygenase ferredoxin reductase component: hcaD; 3-phenylpropionate/trans-cinnamate dioxygenase subunit alpha: hcaA1; 3-phenylpropionate/trans-cinnamate dioxygenase subunit beta: hcaA2; 3-phenylpropionate/trans-cinnamate dioxygenase ferredoxin component: hcaC.
* cis-3-(Carboxy-ethyl)-3,5-cyclo-hexadiene-1,2-diol <=> 3-(2,3-Dihydroxyphenyl)propanoate. cis-3-(Carboxy-ethyl)-3,5-cyclo-hexadiene-1,2-diol + NAD+ <=> 3-(2,3-Dihydroxyphenyl)propanoate + NADH + H+ (R06784, EC 1.3.1.87). Catalysed by 2,3-dihydroxy-2,3-dihydrophenylpropionate dehydrogenase: hcaB.
* cis-2-Chloro-4-carboxymethylenebut-2-en-1,4-olide <=> 2-Chloromaleylacetate. cis-2-Chloro-4-carboxymethylenebut-2-en-1,4-olide + H2O <=> 2-Chloromaleylacetate (R05511, EC 3.1.1.45). Catalysed by carboxymethylenebutenolidase: yghYX, ysgA.
* trans-4-Carboxymethylenebut-2-en-4-olide <=> 2-Maleylacetate. trans-4-Carboxymethylenebut-2-en-4-olide + H2O <=> 2-Maleylacetate (R06838, EC 3.1.1.45). Catalysed by carboxymethylenebutenolidase: yghYX, ysgA.
* D-Mannonate <=> 2-Dehydro-3-deoxy-D-gluconate. D-Mannonate <=> 2-Dehydro-3-deoxy-D-gluconate + H2O (R05606, EC 4.2.1.8). Catalysed by mannonate dehydratase: uxuA (SSON_4477).
* 2,5-Dichloro-carboxymethylenebut-2-en-4-olide <=> 2,5-Dichloro-4-oxohex-2-enedioate. 2,5-Dichloro-carboxymethylenebut-2-en-4-olide + H2O <=> 2,5-Dichloro-4-oxohex-2-enedioate (R06835, EC 3.1.1.45). Catalysed by carboxymethylenebutenolidase: yghYX, ysgA.
* 1-Hydroxymethylnaphthalene <=> 1-Naphthaldehyde. 1-Hydroxymethylnaphthalene + NAD+ <=> 1-Naphthaldehyde + NADH + H+ (R06917, EC 1.1.1.1). Catalysed by S-(hydroxymethyl)glutathione dehydrogenase / alcohol dehydrogenase: adhC; acetaldehyde dehydrogenase / alcohol dehydrogenase: adhE.
* (2-Naphthyl)methanol <=> 2-Naphthaldehyde. (2-Naphthyl)methanol + NAD+ <=> 2-Naphthaldehyde + NADH + H+ (R06927, EC 1.1.1.1). Catalysed by S-(hydroxymethyl)glutathione dehydrogenase / alcohol dehydrogenase: adhC; acetaldehyde dehydrogenase / alcohol dehydrogenase: adhE.
* 3-Hydroxy-5-oxohexanoate <=> 3-Hydroxy-5-oxohexanoyl-CoA. 3-Hydroxy-5-oxohexanoate + Acetyl-CoA <=> 3-Hydroxy-5-oxohexanoyl-CoA + Acetate (R07832, EC 2.8.3.8). Catalysed by acetate CoA/acetoacetate CoA-transferase alpha subunit: atoD (SSON_2280); acetate CoA/acetoacetate CoA-transferase beta subunit: atoA (SSON_2281).
* Trinitrotoluene <=> 4-Hydroxylamino-2,6-dinitrotoluene. Trinitrotoluene + 2 NADPH + 2 H+ <=> 4-Hydroxylamino-2,6-dinitrotoluene + 2 NADP+ + H2O (R08014, EC 1.-.-.-). Catalysed by nitroreductase: mdaA (SSON_0836); nitroreductase / dihydropteridine reductase: nfnB (SSON_0529); N-ethylmaleimide reductase: nemA (SSON_1506).
* 2,4-Diamino-6-nitrotoluene <=> 2,4-Diamino-6-hydroxylaminotoluene (R08034, EC 1.12.99.6). Catalysed by hydrogenase large subunit: hyaB (SSON_0979), hybC (SSON_3139); hydrogenase small subunit: hyaA (SSON_0978), SSON_3142.
* Trinitrotoluene <=> 4-Hydroxylamino-2,6-dinitrotoluene. Trinitrotoluene + 2 NADH + 2 H+ <=> 4-Hydroxylamino-2,6-dinitrotoluene + 2 NAD+ + H2O (R08017, EC 1.-.-.-). Catalysed by nitroreductase: mdaA; nitroreductase / dihydropteridine reductase: nfnB; N-ethylmaleimide reductase: nemA.
* Trinitrotoluene <=> 2-Hydroxylamino-4,6-dinitrotoluene. Trinitrotoluene + 2 NADH + 2 H+ <=> 2-Hydroxylamino-4,6-dinitrotoluene + 2 NAD+ + H2O (R08042, EC 1.-.-.-). Catalysed by nitroreductase: mdaA; nitroreductase / dihydropteridine reductase: nfnB; N-ethylmaleimide reductase: nemA.
* Nerol <=> cis-Citral. Nerol + NADP+ <=> cis-Citral + NADPH + H+ (R08083, EC 1.1.1.183). Catalysed by alcohol/geraniol dehydrogenase (NADP+): yjgB.
* 5-Fluoromuconolactone <=> 2-Maleylacetate. 5-Fluoromuconolactone + H2O <=> 2-Maleylacetate + Hydrofluoric acid (R08120, EC 3.1.1.45). Catalysed by carboxymethylenebutenolidase: yghYX, ysgA.
* 4-Fluoromuconolactone <=> 2-Maleylacetate. 4-Fluoromuconolactone + H2O <=> 2-Maleylacetate + Hydrofluoric acid (R08121, EC 3.1.1.45). Catalysed by carboxymethylenebutenolidase: yghYX, ysgA.
* 2,3,5-Trichlorodienelactone <=> 2,3,5-Trichloromaleylacetate. 2,3,5-Trichlorodienelactone + H2O <=> 2,3,5-Trichloromaleylacetate (R09136, EC 3.1.1.45). Catalysed by carboxymethylenebutenolidase: yghYX, ysgA.
* 3-Chloro-2-methyldienelactone <=> 3-Chloro-2-methylmaleylacetate. 3-Chloro-2-methyldienelactone + H2O <=> 3-Chloro-2-methylmaleylacetate (R09220, EC 3.1.1.45). Catalysed by carboxymethylenebutenolidase: yghYX, ysgA.
* 2-Chloro-5-methyl-cis-dienelactone <=> 2-Chloro-5-methylmaleylacetate. 2-Chloro-5-methyl-cis-dienelactone + H2O <=> 2-Chloro-5-methylmaleylacetate (R09222, EC 3.1.1.45). Catalysed by carboxymethylenebutenolidase: yghYX, ysgA.
* (R)-Lactate <=> Methylglyoxal. (R)-Lactate <=> Methylglyoxal + H2O (R09796, EC 4.2.1.130). Catalysed by D-lactate dehydratase / protein deglycase: yedU (SSON_2023).
* Methanesulfonic acid <=> Sulfite. Methanesulfonic acid + Reduced FMN + Oxygen <=> FMN + Sulfite + H2O + Formaldehyde (R10206, EC 1.14.14.34, 1.14.14.5). Catalysed by FMN reductase: ycbP (SSON_0940).
* 3,24-Dioxocholest-4-en-26-oyl-CoA <=> 3-Oxochol-4-en-24-oyl-CoA. 3,24-Dioxocholest-4-en-26-oyl-CoA + CoA <=> 3-Oxochol-4-en-24-oyl-CoA + Propanoyl-CoA (R13467, EC 2.3.1.16). Catalysed by acetyl-CoA acyltransferase: SSON_2398, fadA.
* 3,22-Dioxochol-4-en-24-oyl-CoA <=> 3-Oxopregnene-20-carboxyl-CoA. 3,22-Dioxochol-4-en-24-oyl-CoA + CoA <=> 3-Oxopregnene-20-carboxyl-CoA + Acetyl-CoA (R13471, EC 2.3.1.16). Catalysed by acetyl-CoA acyltransferase: SSON_2398, fadA.
* 3-[(3aS,4S,5R,7aS)-5-Hydroxy-7a-methyl-1-oxooctahydro-1H-inden-4-yl]-3-oxopropanoyl-CoA <=> (3aS,4S,5R,7aS)-5-Hydroxy-7a-methyl-1-oxooctahydro-1H-indene-4-carboxyl-CoA + Acetyl-CoA. 3-[(3aS,4S,5R,7aS)-5-Hydroxy-7a-methyl-1-oxooctahydro-1H-inden-4-yl]-3-oxopropanoyl-CoA + CoA <=> (3aS,4S,5R,7aS)-5-Hydroxy-7a-methyl-1-oxooctahydro-1H-indene-4-carboxyl-CoA + Acetyl-CoA (R13479, EC 2.3.1.16). Catalysed by acetyl-CoA acyltransferase: SSON_2398, fadA.
* 9-Carboxy-6-methyl-3,7-dioxononanoyl-CoA <=> 7-Carboxy-4-methyl-5-oxoheptanoyl-CoA. 9-Carboxy-6-methyl-3,7-dioxononanoyl-CoA + CoA <=> 7-Carboxy-4-methyl-5-oxoheptanoyl-CoA + Acetyl-CoA (R13483, EC 2.3.1.16). Catalysed by acetyl-CoA acyltransferase: SSON_2398, fadA.

Other genes on the map
* kduI (SSON_3003): pectin degrading enzyme 5-keto 4-deoxyuronate isomerase-like protein [K01815; EC 5.3.1.17]
* fucU (SSON_2961): protein of fucose operon [K02431; EC 5.1.3.29]
* torC (SSON_1004): trimethylamine N-oxide reductase, cytochrome c-type subunit [K03532]
* fdx (SSON_2607): [2FE-2S] ferredoxin, electron carrer protein [K04755]
* yecK (SSON_1245): putative cytochrome C-type protein [K07821]

Modules complete in this genome
* Pentose phosphate pathway (Pentose phosphate cycle) (M00004)
* Pentose phosphate pathway, oxidative phase, glucose-6P => ribulose-5P (M00006)
* Pentose phosphate pathway, non-oxidative phase, fructose-6P => ribose-5P (M00007)
* Entner-Doudoroff pathway, glucose-6P => glyceraldehyde-3P + pyruvate (M00008)
* Assimilatory sulfate reduction, sulfate => H2S (M00176)
* Homoprotocatechuate degradation, homoprotocatechuate => 2-oxohept-3-enedioate (M00533)
* Dissimilatory nitrate reduction, nitrate => ammonia (M00530)
* Galacturonate degradation, bacteria, galacturonate => pyruvate + glyceraldehyde-3P (M00631)
* Phosphate acetyltransferase-acetate kinase pathway, acetyl-CoA => acetate (M00579)
* CAM (Crassulacean acid metabolism), dark (M00168)
* Lysine degradation, bacteria, L-lysine => succinate (M00956)

Related pathways
* Glycolysis / Gluconeogenesis; Citrate cycle (TCA cycle); Pentose phosphate pathway; Fructose and mannose metabolism; Ascorbate and aldarate metabolism; Purine metabolism; Glycine, serine and threonine metabolism; Lysine biosynthesis; Lysine degradation; Tyrosine metabolism; Phenylalanine metabolism; Chlorocyclohexane and chlorobenzene degradation; Benzoate degradation; Fluorobenzoate degradation; Phosphonate and phosphinate metabolism; Inositol phosphate metabolism; Pyruvate metabolism; Dioxin degradation; Xylene degradation; Toluene degradation; Chloroalkane and chloroalkene degradation; Naphthalene degradation; Aminobenzoate degradation; Glyoxylate and dicarboxylate metabolism; Nitrotoluene degradation; Methane metabolism; Vitamin B6 metabolism; Nicotinate and nicotinamide metabolism; Pinene, camphor and geraniol degradation; Nitrogen metabolism; Sulfur metabolism; Caprolactam degradation
